2702.171 (emmamglass/Gardnerella_Pangenome): Methane metabolism
Organism: Gardnerella vaginalis
3 reactions and 3 genes.
The model file names no subsystems; reactions are grouped by the subsystem or pathway that their identifiers have in BiGG, VMH, KEGG or MetaCyc, so a group may be only a fragment of its pathway.
Identifiers like emt:CPZ25_004365 are KEGG genes, often of other species, which seem to stand in for this genome's matching genes.

- H4MPT + L-Serine ⇌ 5,10-Methylenetetrahydromethanopterin + H2O + Glycine in the cytosol. 5,10-methylenetetrahydromethanopterin:glycine hydroxymethyltransferase (EC 2.1.2.-, 2.1.2.1), encoded by emt:CPZ25_004365.
- Glycerone-phosphate + Glyceraldehyde3-phosphate ⇌ D-fructose-1,6-bisphosphate in the cytosol. Fructose-Bisphosphate Aldolase, Putative (EC 4.1.2.13), encoded by gva:HMPREF0424_0114.
- CO2 + 3 H+ + Reducedferredoxin ⇌ CO + H2O + Oxidizedferredoxin in the cytosol. carbon-monoxide,water:ferredoxin oxidoreductase (EC 1.2.7.4), encoded by cthm:CFE_0172.